ecKmarx (ecModels, model): Lysine biosynthesis
Organism: an organism that the file does not name
18 reactions and 7 genes.

1. (1R,2S)-1-hydroxybutane-1,2,4-tricarboxylate:NAD+ oxidoreductase (decarboxylating) (r_0712), EC 1.1.1.87, 1.1.1.286
   homoisocitrate + NAD -> 2-oxoadipic acid + CO2 + NADH  (cytoplasm)
   Genes: LYS12

2. L-2-aminoadipate:2-oxoglutarate aminotransferase (reversible) (r_0717_REV), EC 2.6.1.39
   2-oxoadipic acid + L-glutamate -> 2-oxoglutarate + L-2-aminoadipate  (cytoplasm)
   Genes: KLMA_20431

3. acetyl-CoA:2-oxoglutarate C-acetyltransferase (thioester-hydrolysing, carboxymethyl forming) (r_0714), EC 2.3.3.14
   2-oxoglutarate + acetyl-CoA + H2O -> CoA + H+ + homocitrate  (cytoplasm)
   Genes: LYS21 or LYS21

4. L-2-aminoadipate:2-oxoglutarate aminotransferase (r_0717), EC 2.6.1.39
   2-oxoglutarate + L-2-aminoadipate -> 2-oxoadipic acid + L-glutamate  (cytoplasm)
   Genes: KLMA_20431

5. N6-(L-1,3-Dicarboxypropyl)-L-lysine:NADP+ oxidoreductase (reversible) (r_0718_REV), EC 1.5.1.10
   H+ + L-allysine + L-glutamate + NADPH -> H2O + L-saccharopine + NADP(+)  (cytoplasm)
   Genes: LYS9

6. N6-(L-1,3-Dicarboxypropyl)-L-lysine:NADP+ oxidoreductase (r_0718), EC 1.5.1.10
   H2O + L-saccharopine + NADP(+) -> H+ + L-allysine + L-glutamate + NADPH  (cytoplasm)
   Genes: LYS9

7. N6-(L-1,3-Dicarboxypropyl)-L-lysine:NAD+ oxidoreductase (L-lysine-forming) (No1) (r_0716No1)
   H2O + L-saccharopine + NAD + 1.4775e-05 prot_W0T9U4 -> 2-oxoglutarate + H+ + L-lysine + NADH  (cytoplasm)
   Genes: LYS1

8. N6-(L-1,3-Dicarboxypropyl)-L-lysine:NAD+ oxidoreductase (L-lysine-forming) (reversible) (No1) (r_0716_REVNo1)
   2-oxoglutarate + H+ + L-lysine + NADH + 1.4775e-05 prot_W0T9U4 -> H2O + L-saccharopine + NAD  (cytoplasm)
   Genes: LYS1

9. L-2-aminoadipate-6-semialdehyde:NAD(P)+ 6-oxidoreductase; (r_0719), EC 1.2.1.31
   ATP + L-2-aminoadipate -> diphosphate + L-2-aminoadipate adenylate  (cytoplasm)
   Genes: LYS2

10. L-2-Aminoadipate-6-semialdehyde:NAD(P)+ 6-oxidoreductase (r_0723), EC 1.2.1.31
   holo-Lys2 + L-2-aminoadipate adenylate -> alpha-aminoadipoyl-S-acyl enzyme + AMP  (cytoplasm)
   Genes: LYS2

11. L-2-Aminoadipate-6-semialdehyde:NAD(P)+ 6-oxidoreductase (r_0722), EC 1.2.1.31
   alpha-aminoadipoyl-S-acyl enzyme + H+ + NADPH -> holo-Lys2 + L-allysine + NADP(+)  (cytoplasm)
   Genes: LYS2

12. L-2-Aminoadipate-6-semialdehyde:NAD(P)+ 6-oxidoreductase (reversible) (r_0723_REV), EC 1.2.1.31
   alpha-aminoadipoyl-S-acyl enzyme + AMP -> holo-Lys2 + L-2-aminoadipate adenylate  (cytoplasm)
   Genes: LYS2

13. acetyl-CoA:2-oxoglutarate C-acetyltransferase (thioester-hydrolysing, carboxymethyl forming) (r_0715), EC 2.3.3.14
   2-oxoglutarate + acetyl-CoA + H2O -> CoA + H+ + homocitrate  (mitochondrion)
   Genes: LYS21 or LYS21

14. 2-Hydroxybutane-1,2,4-tricarboxylate hydro-lyase (No1) (r_0720No1)
   homocitrate [mitochondrion] + 0.00011111 prot_W0T899 [cytoplasm] -> but-1-ene-1,2,4-tricarboxylic acid [mitochondrion] + H2O [mitochondrion]
   Genes: LYS4

15. 2-Hydroxybutane-1,2,4-tricarboxylate hydro-lyase (reversible) (No1) (r_0720_REVNo1)
   but-1-ene-1,2,4-tricarboxylic acid [mitochondrion] + H2O [mitochondrion] + 0.00011111 prot_W0T899 [cytoplasm] -> homocitrate [mitochondrion]
   Genes: LYS4

16. Homoisocitrate hydro-lyase (reversible) (No1) (r_0721_REVNo1)
   but-1-ene-1,2,4-tricarboxylic acid [mitochondrion] + H2O [mitochondrion] + 0.00011111 prot_W0T899 [cytoplasm] -> homoisocitrate [mitochondrion]
   Genes: LYS4

17. (1R,2S)-1-hydroxybutane-1,2,4-tricarboxylate:NAD+ oxidoreductase (decarboxylating) (r_0713), EC 1.1.1.87, 1.1.1.286
   homoisocitrate + NAD -> 2-oxoadipic acid + CO2 + NADH  (mitochondrion)
   Genes: LYS12

18. Homoisocitrate hydro-lyase (No1) (r_0721No1)
   homoisocitrate [mitochondrion] + 0.00011111 prot_W0T899 [cytoplasm] -> but-1-ene-1,2,4-tricarboxylic acid [mitochondrion] + H2O [mitochondrion]
   Genes: LYS4

Genes: LYS12, LYS21, KLMA_20431, LYS9, LYS2, LYS1, LYS4